Glycerophospholipid metabolism in an organism or community that the file does not name
Subsystem of SRR9222294.asm1 (Gibbons-Lab/2021_microbiome_course_data), a genome-scale metabolic model of an organism or community that the file does not name. It holds 107 reactions and 21 genes.
The model file names no subsystems; reactions are grouped by the subsystem or pathway that their identifiers have in BiGG, VMH, KEGG or MetaCyc, so a group may be only a fragment of its pathway.

reaction | equation | compartment | EC | gene rule | PMID
Acyl-(acyl carrier protein):phosphate acyltransferase (C12:0) | Dodecanoyl-ACP (n-C12:0ACP) + H+ + Phosphate => Acyl carrier protein + Dodecanoly-phosphate (n-C12:0) | cytosol | - | k79_164_40 or (k79_164_40 and k79_79_15) | -
Acyl-phosphate:glycerol-3-phosphate acyltransferase (C12:0) | Dodecanoly-phosphate (n-C12:0) + Glycerol 3-phosphate => 1-dodecanoyl-sn-glycerol 3-phosphate + H+ + Phosphate | cytosol | - | k79_177_109 | -
1-tetradecanoyl-sn-glycerol 3-phosphate O-acyltransferase (n-C12:0) | 1-dodecanoyl-sn-glycerol 3-phosphate + Dodecanoyl-ACP (n-C12:0ACP) => Acyl carrier protein + 1,2-didodecanoyl-sn-glycerol 3-phosphate | cytosol | 2.3.1.51 | k79_164_106 | -
CDP-diacylglycerol synthetase (n-C12:0) | CTP + H+ + 1,2-didodecanoyl-sn-glycerol 3-phosphate => CDP-1,2-didodecanoylglycerol + Diphosphate | cytosol | 2.7.7.41 | k79_59_50 | -
Phosphatidylglycerol synthase (n-C12:0) | CDP-1,2-didodecanoylglycerol + Glycerol 3-phosphate => CMP + H+ + Phosphatidylglycerophosphate (didodecanoyl, n-C12:0) | cytosol | 2.7.8.5 | k79_21_30 | -
Phosphatidylglycerol phosphate phosphatase (n-C14:0) | H2O + Phosphatidylglycerophosphate (didodecanoyl, n-C12:0) => Phosphatidylglycerol (didodecanoyl, n-C12:0) + Phosphate | cytosol | 3.1.3.27 | k79_169_95 | -
Phosphatidylserine syntase (n-C12:0) | CDP-1,2-didodecanoylglycerol + L-Serine => CMP + H+ + Phosphatidylserine (didodecanoyl, n-C12:0) | cytosol | 2.7.8.8 | - | -
Phosphatidylserine decarboxylase (n-C12:0) | H+ + Phosphatidylserine (didodecanoyl, n-C12:0) => CO2 + Phosphatidylethanolamine (didodecanoyl, n-C12:0) | cytosol | 4.1.1.65 | - | -
Phosphatidate phosphatase (n-C12:0) | H2O + 1,2-didodecanoyl-sn-glycerol 3-phosphate => 1,2-Diacyl-sn-glycerol (didodecanoyl, n-C12:0) + Phosphate | cytosol | - | k79_169_95 | -
Diacylglycerol kinase (n-C12:0) | 1,2-Diacyl-sn-glycerol (didodecanoyl, n-C12:0) + ATP => ADP + H+ + 1,2-didodecanoyl-sn-glycerol 3-phosphate | cytosol | - | k79_177_102 | -
Acyl-(acyl carrier protein):phosphate acyltransferase (C14:1) | H+ + Phosphate + Cis-tetradec-7-enoyl-[acyl-carrier protein] (n-C14:1) => Acyl carrier protein + Tetradecanoyl-phosphate (n-C14:1) | cytosol | - | k79_164_40 or (k79_164_40 and k79_79_15) | -
Acyl-phosphate:glycerol-3-phosphate acyltransferase (C14:1) | Glycerol 3-phosphate + Tetradecanoyl-phosphate (n-C14:1) => 1-tetradec-7-enoyl-sn-glycerol 3-phosphate + H+ + Phosphate | cytosol | - | k79_177_109 | -
1-tetradec-7-enoyl-sn-glycerol 3-phosphate O-acyltransferase (n-C14:1) | 1-tetradec-7-enoyl-sn-glycerol 3-phosphate + Cis-tetradec-7-enoyl-[acyl-carrier protein] (n-C14:1) => Acyl carrier protein + 1,2-ditetradec-7-enoyl-sn-glycerol 3-phosphate | cytosol | 2.3.1.51 | k79_164_106 | -
CDP-diacylglycerol synthetase (n-C14:1) | CTP + H+ + 1,2-ditetradec-7-enoyl-sn-glycerol 3-phosphate => CDP-1,2-ditetradec-7-enoylglycerol + Diphosphate | cytosol | 2.7.7.41 | k79_59_50 | -
Phosphatidylglycerol synthase (n-C14:1) | CDP-1,2-ditetradec-7-enoylglycerol + Glycerol 3-phosphate => CMP + H+ + Phosphatidylglycerophosphate (ditetradec-7-enoyl, n-C14:1) | cytosol | - | k79_21_30 | -
Phosphatidylglycerol phosphate phosphatase (n-C14:1) | H2O + Phosphatidylglycerophosphate (ditetradec-7-enoyl, n-C14:1) => Phosphatidylglycerol (ditetradec-7-enoyl, n-C14:1) + Phosphate | cytosol | - | k79_169_95 | -
Phosphatidylserine syntase (n-C14:1) | CDP-1,2-ditetradec-7-enoylglycerol + L-Serine => CMP + H+ + Phosphatidylserine (ditetradec-7-enoyl, n-C14:1) | cytosol | - | - | -
Phosphatidylserine decarboxylase (n-C14:1) | H+ + Phosphatidylserine (ditetradec-7-enoyl, n-C14:1) => CO2 + Phosphatidylethanolamine (ditetradec-7-enoyl, n-C14:1) | cytosol | - | - | -
Phosphatidate phosphatase (n-C14:1) | H2O + 1,2-ditetradec-7-enoyl-sn-glycerol 3-phosphate => 1,2-Diacyl-sn-glycerol (ditetradec-7-enoyl, n-C14:1) + Phosphate | cytosol | - | k79_169_95 | -
Diacylglycerol kinase (n-C14:1) | 1,2-Diacyl-sn-glycerol (ditetradec-7-enoyl, n-C14:1) + ATP => ADP + H+ + 1,2-ditetradec-7-enoyl-sn-glycerol 3-phosphate | cytosol | - | k79_177_102 | -
Acyl-(acyl carrier protein):phosphate acyltransferase (C16:1) | H+ + Cis-hexadec-9-enoyl-[acyl-carrier protein] (n-C16:1) + Phosphate => Acyl carrier protein + Hexadecanoyl-phosphate (n-C16:1) | cytosol | - | k79_164_40 or (k79_164_40 and k79_79_15) | -
Acyl-phosphate:glycerol-3-phosphate acyltransferase (C16:1) | Glycerol 3-phosphate + Hexadecanoyl-phosphate (n-C16:1) => 1-hexadec-9-enoyl-sn-glycerol 3-phosphate + H+ + Phosphate | cytosol | - | k79_177_109 | -
1-hexadec-7-enoyl-sn-glycerol 3-phosphate O-acyltransferase (n-C16:1) | 1-hexadec-9-enoyl-sn-glycerol 3-phosphate + Cis-hexadec-9-enoyl-[acyl-carrier protein] (n-C16:1) => Acyl carrier protein + 1,2-dihexadec-9-enoyl-sn-glycerol 3-phosphate | cytosol | 2.3.1.51 | k79_164_106 | -
CDP-diacylglycerol synthetase (n-C16:1) | CTP + H+ + 1,2-dihexadec-9-enoyl-sn-glycerol 3-phosphate => CDP-1,2-dihexadec-9-enoylglycerol + Diphosphate | cytosol | 2.7.7.41 | k79_59_50 | -
Phosphatidylglycerol synthase (n-C16:1) | CDP-1,2-dihexadec-9-enoylglycerol + Glycerol 3-phosphate => CMP + H+ + Phosphatidylglycerophosphate (dihexadec-9-enoyl, n-C16:1) | cytosol | 2.7.8.5 | k79_21_30 | -
Phosphatidylglycerol phosphate phosphatase (n-C16:1) | H2O + Phosphatidylglycerophosphate (dihexadec-9-enoyl, n-C16:1) => Phosphatidylglycerol (dihexadec-9-enoyl, n-C16:1) + Phosphate | cytosol | 3.1.3.27 | k79_169_95 | -
Phosphatidylserine syntase (n-C16:1) | CDP-1,2-dihexadec-9-enoylglycerol + L-Serine => CMP + H+ + Phosphatidylserine (dihexadec-9-enoyl, n-C16:1) | cytosol | 2.7.8.8 | - | -
Phosphatidylserine decarboxylase (n-C16:1) | H+ + Phosphatidylserine (dihexadec-9-enoyl, n-C16:1) => CO2 + Phosphatidylethanolamine (dihexadec-9enoyl, n-C16:1) | cytosol | 4.1.1.65 | - | -
Phosphatidate phosphatase (n-C16:1) | H2O + 1,2-dihexadec-9-enoyl-sn-glycerol 3-phosphate => 1,2-Diacyl-sn-glycerol (dihexadec-9-enoyl, n-C16:1) + Phosphate | cytosol | - | k79_169_95 | -
Diacylglycerol kinase (n-C16:1) | 1,2-Diacyl-sn-glycerol (dihexadec-9-enoyl, n-C16:1) + ATP => ADP + H+ + 1,2-dihexadec-9-enoyl-sn-glycerol 3-phosphate | cytosol | - | k79_177_102 | -
Aldose reductase (acetol) | Acetol cytosol + H+ + NADH => (R)-Propane-1,2-diol + NAD+ | cytosol | - | k79_59_30 | -
Glycerol 3 phosphate dehydrogenase  NAD | Dihydroxyacetone phosphate + H+ + NADH <=> Glycerol 3-phosphate + NAD+ | cytosol | 1.1.1.8, 1.1.1.94 | k79_164_81 or k79_24_41 | -
Glycerol-3-phosphate acyltransferase (C12:0) | Dodecanoyl-ACP (n-C12:0ACP) + Glycerol 3-phosphate => 1-dodecanoyl-sn-glycerol 3-phosphate + Acyl carrier protein | cytosol | 2.3.1.15 | k79_164_40 or k79_79_15 | -
Glycerol-3-phosphate acyltransferase (C14:1) | Glycerol 3-phosphate + Cis-tetradec-7-enoyl-[acyl-carrier protein] (n-C14:1) => 1-tetradec-7-enoyl-sn-glycerol 3-phosphate + Acyl carrier protein | cytosol | 2.3.1.15 | k79_79_15 | -
Glycerol-3-phosphate acyltransferase (C16:1) | Glycerol 3-phosphate + Cis-hexadec-9-enoyl-[acyl-carrier protein] (n-C16:1) => 1-hexadec-9-enoyl-sn-glycerol 3-phosphate + Acyl carrier protein | cytosol | 2.3.1.15 | k79_164_40 or k79_79_15 | -
Phosphatidylglycerol synthase (n-C14:0) | CDP-1,2-ditetradecanoylglycerol + Glycerol 3-phosphate => CMP + H+ + Phosphatidylglycerophosphate (ditetradecanoyl, n-C14:0) | cytosol | - | k79_21_30 | -
Phosphatidylglycerol phosphate phosphatase (n-C14:0) | H2O + Phosphatidylglycerophosphate (ditetradecanoyl, n-C14:0) => Phosphatidylglycerol (ditetradecanoyl, n-C14:0) + Phosphate | cytosol | - | k79_169_95 | -
Phosphatidylglycerol synthase (n-C16:0) | CDP-1,2-dihexadecanoylglycerol + Glycerol 3-phosphate => CMP + H+ + Phosphatidylglycerophosphate (dihexadecanoyl, n-C16:0) | cytosol | 2.7.8.5 | k79_21_30 | -
Phosphatidylglycerol phosphate phosphatase (n-C16:0) | H2O + Phosphatidylglycerophosphate (dihexadecanoyl, n-C16:0) => Phosphatidylglycerol (dihexadecanoyl, n-C16:0) + Phosphate | cytosol | 3.1.3.27 | k79_169_95 | -
Cardiolipin synthase (n-C16:0) | 2 Phosphatidylglycerol (dihexadecanoyl, n-C16:0) <=> Cardiolipin (tetrahexadecanoyl, n-C16:0) + Glycerol | cytosol | - | k79_143_60 or k79_25_21 | -
Phosphatidylglycerol synthase (n-C18:0) | CDP-1,2-dioctadecanoylglycerol + Glycerol 3-phosphate => CMP + H+ + Phosphatidylglycerophosphate (dioctadecanoyl, n-C18:0) | cytosol | 2.7.8.5 | k79_21_30 | -
Phosphatidylglycerol phosphate phosphatase (n-C18:0) | H2O + Phosphatidylglycerophosphate (dioctadecanoyl, n-C18:0) => Phosphatidylglycerol (dioctadecanoyl, n-C18:0) + Phosphate | cytosol | 3.1.3.27 | k79_169_95 | -
Phosphatidylglycerol synthase (n-C18:1) | CDP-1,2-dioctadec-11-enoylglycerol + Glycerol 3-phosphate => CMP + H+ + Phosphatidylglycerophosphate (dioctadec-11-enoyl, n-C18:1) | cytosol | 2.7.8.5 | k79_21_30 | -
Phosphatidylglycerol phosphate phosphatase (n-C18:1) | H2O + Phosphatidylglycerophosphate (dioctadec-11-enoyl, n-C18:1) => Phosphatidylglycerol (dioctadec-11-enoyl, n-C18:1) + Phosphate | cytosol | 3.1.3.27 | k79_169_95 | -
Glycerophosphodiester phosphodiesterase (Glycerophosphocholine) | Sn-Glycero-3-phosphocholine + H2O => Choline + Glycerol 3-phosphate + H+ | cytosol | 3.1.4.2, 3.1.4.46 | k79_143_17 or k79_180_11 | -
Glycerophosphodiester phosphodiesterase (Glycerophosphocholine) | Sn-Glycero-3-phosphocholine + H2O => Choline + Glycerol 3-phosphate + H+ | periplasm | 3.1.4.2, 3.1.4.46 | k79_143_17 | -
Glycerophosphodiester phosphodiesterase (Glycerophosphoserine) | Glycerophosphoserine + H2O => Glycerol 3-phosphate + H+ + L-Serine | cytosol | 3.1.4.46 | k79_143_17 or k79_180_11 | -
Glycerophosphodiester phosphodiesterase (Glycerophosphoserine) | Glycerophosphoserine + H2O => Glycerol 3-phosphate + H+ + L-Serine | periplasm | 3.1.4.46 | k79_143_17 | -
Glycerophosphodiester phosphodiesterase (Glycerophosphoglycerol) | Glycerophosphoglycerol + H2O => Glycerol 3-phosphate + Glycerol + H+ | cytosol | 3.1.4.46 | k79_143_17 or k79_180_11 | -
Glycerophosphodiester phosphodiesterase (Glycerophosphoinositol) | Sn-Glycero-3-phospho-1-inositol + H2O => Glycerol 3-phosphate + H+ + Myo-Inositol | cytosol | 3.1.4.44 | k79_143_17 or k79_173_21 or k79_180_11 | -
Glycerophosphodiester phosphodiesterase (Glycerophosphoinositol) | Sn-Glycero-3-phospho-1-inositol + H2O => Glycerol 3-phosphate + H+ + Myo-Inositol | periplasm | 3.1.4.44 | k79_143_17 | -
Lysophospholipase L2 (2-acylglycerophosphotidate, n-C14:1) | 2-tetradec-7-enoyl-sn-glycerol 3-phosphate + H2O => Glycerol 3-phosphate + 2 H+ + Tetradecenoate (n-C14:1) | cytosol | 3.1.1.5 | - | -
Lysophospholipase L2 (2-acylglycerophosphotidate, n-C16:1) | 2-hexadec-9-enoyl-sn-glycerol 3-phosphate + H2O => Glycerol 3-phosphate + 2 H+ + Hexadecenoate (n-C16:1) | cytosol | - | - | -
Lysophospholipase L2 (2-acylglycerophosphoethanolamine, n-C14:1) | 2-Acyl-sn-glycero-3-phosphoethanolamine (n-C14:1) + H2O => Sn-Glycero-3-phosphoethanolamine + H+ + Tetradecenoate (n-C14:1) | cytosol | - | - | -
Glycerophosphodiester phosphodiesterase (Glycerophosphoethanolamine) | Sn-Glycero-3-phosphoethanolamine + H2O => Ethanolamine + Glycerol 3-phosphate + H+ | cytosol | 3.1.4.2, 3.1.4.46 | k79_143_17 or k79_180_11 | -
Lysophospholipase L2 (2-acylglycerophosphoethanolamine, n-C16:1) | 2-Acyl-sn-glycero-3-phosphoethanolamine (n-C16:1) + H2O => Sn-Glycero-3-phosphoethanolamine + H+ + Hexadecenoate (n-C16:1) | cytosol | - | - | -
Phosphatidylglycerol phosphate phosphatase (periplasm, n-C14:0) | H2O + Phosphatidylglycerophosphate (didodecanoyl, n-C12:0) => Phosphatidylglycerol (didodecanoyl, n-C12:0) + Phosphate | periplasm | 3.1.3.27 | k79_169_95 | -
Cardiolipin synthase (periplasmic, n-C12:0) | 2 Phosphatidylglycerol (didodecanoyl, n-C12:0) <=> Cardiolipin (tetradodecanoyl, n-C12:0) + Glycerol | periplasm | - | k79_114_50 or k79_143_60 or k79_145_112 or k79_25_21 | -
Cardiolipin hydrolase (periplasm, n-C12:0) | Cardiolipin (tetradodecanoyl, n-C12:0) + H2O => H+ + 1,2-didodecanoyl-sn-glycerol 3-phosphate + Phosphatidylglycerol (didodecanoyl, n-C12:0) | periplasm | - | - | -
Phosphatidate phosphatase (periplasmic, n-C12:0) | H2O + 1,2-didodecanoyl-sn-glycerol 3-phosphate => 1,2-Diacyl-sn-glycerol (didodecanoyl, n-C12:0) + Phosphate | periplasm | - | k79_169_95 | -
Phospholipase A2 (phosphatidylglycerol, n-C12:0) (periplasm) | H2O + Phosphatidylglycerol (didodecanoyl, n-C12:0) => 1-Acyl-sn-glycero-3-phosphoglycerol (n-C12:0) + Dodecanoate (n-C12:0) + H+ | periplasm | - | - | -
Lysophospholipase L1 (2-acylglycerophosphoglycerol, n-C12:0) (periplasm) | 1-Acyl-sn-glycero-3-phosphoglycerol (n-C12:0) + H2O => Dodecanoate (n-C12:0) + Glycerophosphoglycerol + H+ | periplasm | - | - | -
Glycerophosphodiester phosphodiesterase (Glycerophosphoglycerol) | Glycerophosphoglycerol + H2O => Glycerol 3-phosphate + Glycerol + H+ | periplasm | 3.1.4.46 | k79_143_17 | -
Cardiolipin synthase (periplasmic, n-C14:0) | 2 Phosphatidylglycerol (ditetradecanoyl, n-C14:0) <=> Cardiolipin (tetratetradecanoyl, n-C14:0) + Glycerol | periplasm | - | k79_114_50 or k79_143_60 or k79_145_112 or k79_25_21 | -
Cardiolipin hydrolase (periplasm, n-C14:0) | Cardiolipin (tetratetradecanoyl, n-C14:0) + H2O => H+ + 1,2-ditetradecanoyl-sn-glycerol 3-phosphate + Phosphatidylglycerol (ditetradecanoyl, n-C14:0) | periplasm | - | - | -
Phosphatidate phosphatase (periplasmic, n-C14:0) | H2O + 1,2-ditetradecanoyl-sn-glycerol 3-phosphate => 1,2-Diacyl-sn-glycerol (ditetradecanoyl, n-C14:0) + Phosphate | periplasm | - | k79_169_95 | -
Cardiolipin synthase (periplasmic, n-C14:1) | 2 Phosphatidylglycerol (ditetradec-7-enoyl, n-C14:1) <=> Cardiolipin (tetratetradec-7-enoyl, n-C14:1) + Glycerol | periplasm | - | k79_114_50 or k79_143_60 or k79_145_112 or k79_25_21 | -
Cardiolipin hydrolase (periplasm, n-C14:1) | Cardiolipin (tetratetradec-7-enoyl, n-C14:1) + H2O => H+ + 1,2-ditetradec-7-enoyl-sn-glycerol 3-phosphate + Phosphatidylglycerol (ditetradec-7-enoyl, n-C14:1) | periplasm | - | - | -
Phosphatidate phosphatase (periplasmic, n-C14:1) | H2O + 1,2-ditetradec-7-enoyl-sn-glycerol 3-phosphate => 1,2-Diacyl-sn-glycerol (ditetradec-7-enoyl, n-C14:1) + Phosphate | periplasm | - | k79_169_95 | -
Phospholipase A1 (phosphatidate, n-C14:1) (periplasm) | H2O + 1,2-ditetradec-7-enoyl-sn-glycerol 3-phosphate => 2-tetradec-7-enoyl-sn-glycerol 3-phosphate + Tetradecenoate (n-C14:1) | periplasm | 3.1.1.32 | - | -
Cardiolipin synthase (periplasmic, n-C16:0) | 2 Phosphatidylglycerol (dihexadecanoyl, n-C16:0) <=> Cardiolipin (tetrahexadecanoyl, n-C16:0) + Glycerol | periplasm | - | k79_114_50 or k79_143_60 or k79_145_112 or k79_25_21 | -
Cardiolipin hydrolase (periplasm, n-C16:0) | Cardiolipin (tetrahexadecanoyl, n-C16:0) + H2O => H+ + 1,2-dihexadecanoyl-sn-glycerol 3-phosphate + Phosphatidylglycerol (dihexadecanoyl, n-C16:0) | periplasm | - | - | -
Phosphatidate phosphatase (periplasmic, n-C16:0) | H2O + 1,2-dihexadecanoyl-sn-glycerol 3-phosphate => 1,2-Diacyl-sn-glycerol (dihexadecanoyl, n-C16:0) + Phosphate | periplasm | 3.1.3.4 | k79_169_95 | -
Cardiolipin synthase (periplasmic, n-C16:1) | 2 Phosphatidylglycerol (dihexadec-9-enoyl, n-C16:1) <=> Cardiolipin (tetrahexadec-9-enoyl, n-C16:1) + Glycerol | periplasm | - | k79_114_50 or k79_143_60 or k79_145_112 or k79_25_21 | -
Cardiolipin hydrolase (periplasm, n-C16:1) | Cardiolipin (tetrahexadec-9-enoyl, n-C16:1) + H2O => H+ + 1,2-dihexadec-9-enoyl-sn-glycerol 3-phosphate + Phosphatidylglycerol (dihexadec-9-enoyl, n-C16:1) | periplasm | - | - | -
Phosphatidate phosphatase (periplasmic, n-C16:1) | H2O + 1,2-dihexadec-9-enoyl-sn-glycerol 3-phosphate => 1,2-Diacyl-sn-glycerol (dihexadec-9-enoyl, n-C16:1) + Phosphate | periplasm | - | k79_169_95 | -
Phospholipase A1 (phosphatidate, n-C16:1) (periplasm) | H2O + 1,2-dihexadec-9-enoyl-sn-glycerol 3-phosphate => 2-hexadec-9-enoyl-sn-glycerol 3-phosphate + Hexadecenoate (n-C16:1) | periplasm | - | - | -
Cardiolipin synthase (periplasmic, n-C18:0) | 2 Phosphatidylglycerol (dioctadecanoyl, n-C18:0) <=> Cardiolipin (tetraoctadecanoyl, n-C18:0) + Glycerol | periplasm | - | k79_114_50 or k79_143_60 or k79_145_112 or k79_25_21 | -
Cardiolipin hydrolase (periplasm, n-C18:0) | Cardiolipin (tetraoctadecanoyl, n-C18:0) + H2O => H+ + 1,2-dioctadecanoyl-sn-glycerol 3-phosphate + Phosphatidylglycerol (dioctadecanoyl, n-C18:0) | periplasm | - | - | -
Phosphatidate phosphatase (periplasmic, n-C18:0) | H2O + 1,2-dioctadecanoyl-sn-glycerol 3-phosphate => 1,2-Diacyl-sn-glycerol (dioctadecanoyl, n-C18:0) + Phosphate | periplasm | - | k79_169_95 | -
Cardiolipin synthase (periplasmic, n-C18:1) | 2 Phosphatidylglycerol (dioctadec-11-enoyl, n-C18:1) <=> Cardiolipin (tetraoctadec-11-enoyl, n-C18:1) + Glycerol | periplasm | - | k79_114_50 or k79_143_60 or k79_145_112 or k79_25_21 | -
Cardiolipin hydrolase (periplasm, n-C18:1) | Cardiolipin (tetraoctadec-11-enoyl, n-C18:1) + H2O => H+ + 1,2-dioctadec-11-enoyl-sn-glycerol 3-phosphate + Phosphatidylglycerol (dioctadec-11-enoyl, n-C18:1) | periplasm | - | - | -
Phosphatidate phosphatase (periplasmic, n-C18:1) | H2O + 1,2-dioctadec-11-enoyl-sn-glycerol 3-phosphate => 1,2-Diacyl-sn-glycerol (dioctadec-11-enoyl, n-C18:1) + Phosphate | periplasm | - | k79_169_95 | -
Phosphatidylglycerol phosphate phosphatase (periplasm, n-C14:0) | H2O + Phosphatidylglycerophosphate (ditetradecanoyl, n-C14:0) => Phosphatidylglycerol (ditetradecanoyl, n-C14:0) + Phosphate | periplasm | - | k79_169_95 | -
Phosphatidylglycerol phosphate phosphatase (periplasm, n-C14:1) | H2O + Phosphatidylglycerophosphate (ditetradec-7-enoyl, n-C14:1) => Phosphatidylglycerol (ditetradec-7-enoyl, n-C14:1) + Phosphate | periplasm | - | k79_169_95 | -
Phosphatidylglycerol phosphate phosphatase (periplasm, n-C16:0) | H2O + Phosphatidylglycerophosphate (dihexadecanoyl, n-C16:0) => Phosphatidylglycerol (dihexadecanoyl, n-C16:0) + Phosphate | periplasm | 3.1.3.27 | k79_169_95 | -
Phosphatidylglycerol phosphate phosphatase (periplasm, n-C16:1) | H2O + Phosphatidylglycerophosphate (dihexadec-9-enoyl, n-C16:1) => Phosphatidylglycerol (dihexadec-9-enoyl, n-C16:1) + Phosphate | periplasm | 3.1.3.27 | k79_169_95 | -
Phosphatidylglycerol phosphate phosphatase (periplasm, n-C18:0) | H2O + Phosphatidylglycerophosphate (dioctadecanoyl, n-C18:0) => Phosphatidylglycerol (dioctadecanoyl, n-C18:0) + Phosphate | periplasm | 3.1.3.27 | k79_169_95 | -
Phosphatidylglycerol phosphate phosphatase (periplasm, n-C18:1) | H2O + Phosphatidylglycerophosphate (dioctadec-11-enoyl, n-C18:1) => Phosphatidylglycerol (dioctadec-11-enoyl, n-C18:1) + Phosphate | periplasm | 3.1.3.27 | k79_169_95 | -
Phospholipase A1 (phosphatidylethanolamine, n-C14:1) (periplasm) | H2O + Phosphatidylethanolamine (ditetradec-7-enoyl, n-C14:1) => 2-Acyl-sn-glycero-3-phosphoethanolamine (n-C14:1) + H+ + Tetradecenoate (n-C14:1) | periplasm | - | - | -
Phospholipase A1 (phosphatidylethanolamine, n-C16:1) (periplasm) | H2O + Phosphatidylethanolamine (dihexadec-9enoyl, n-C16:1) => 2-Acyl-sn-glycero-3-phosphoethanolamine (n-C16:1) + H+ + Hexadecenoate (n-C16:1) | periplasm | - | - | -
Phospholipase A2 (phosphatidylethanolamine, n-C12:0) (periplasm) | H2O + Phosphatidylethanolamine (didodecanoyl, n-C12:0) => 1-Acyl-sn-glycero-3-phosphoethanolamine (n-C12:0) + Dodecanoate (n-C12:0) + H+ | periplasm | - | - | -
Lysophospholipase L1 (2-acylglycerophosphoethanolamine, n-C12:0) (periplasm) | 1-Acyl-sn-glycero-3-phosphoethanolamine (n-C12:0) + H2O => Dodecanoate (n-C12:0) + Sn-Glycero-3-phosphoethanolamine + H+ | periplasm | - | - | -
Glycerophosphodiester phosphodiesterase (Glycerophosphoethanolamine) | Sn-Glycero-3-phosphoethanolamine + H2O => Ethanolamine + Glycerol 3-phosphate + H+ | periplasm | 3.1.4.2, 3.1.4.46 | k79_143_17 | -
Sulfite reductase | 5 H+ + 3 NADH + Sulfite => 3 H2O + Hydrogen sulfide + 3 NAD+ | cytosol | - | k79_183_87 and k79_183_88 and k79_183_89 | -
Diacylglycerol kinase (n-C14:0) | 1,2-Diacyl-sn-glycerol (ditetradecanoyl, n-C14:0) + ATP => ADP + H+ + 1,2-ditetradecanoyl-sn-glycerol 3-phosphate | cytosol | - | k79_177_102 | -
CDP-diacylglycerol synthetase (n-C14:0) | CTP + H+ + 1,2-ditetradecanoyl-sn-glycerol 3-phosphate => CDP-1,2-ditetradecanoylglycerol + Diphosphate | cytosol | 2.7.7.41 | k79_59_50 | -
Phosphatidate phosphatase (n-C14:0) | H2O + 1,2-ditetradecanoyl-sn-glycerol 3-phosphate => 1,2-Diacyl-sn-glycerol (ditetradecanoyl, n-C14:0) + Phosphate | cytosol | - | k79_169_95 | -
Diacylglycerol kinase (n-C16:0) | 1,2-Diacyl-sn-glycerol (dihexadecanoyl, n-C16:0) + ATP => ADP + H+ + 1,2-dihexadecanoyl-sn-glycerol 3-phosphate | cytosol | 2.7.1.107 | k79_177_102 | -
CDP-diacylglycerol synthetase (n-C16:0) | CTP + H+ + 1,2-dihexadecanoyl-sn-glycerol 3-phosphate => CDP-1,2-dihexadecanoylglycerol + Diphosphate | cytosol | 2.7.7.41 | k79_59_50 | -
Phosphatidate phosphatase (n-C16:0) | H2O + 1,2-dihexadecanoyl-sn-glycerol 3-phosphate => 1,2-Diacyl-sn-glycerol (dihexadecanoyl, n-C16:0) + Phosphate | cytosol | 3.1.3.4 | k79_169_95 | -
Diacylglycerol kinase (n-C18:0) | 1,2-Diacyl-sn-glycerol (dioctadecanoyl, n-C18:0) + ATP => ADP + H+ + 1,2-dioctadecanoyl-sn-glycerol 3-phosphate | cytosol | - | k79_177_102 | -
CDP-diacylglycerol synthetase (n-C18:0) | CTP + H+ + 1,2-dioctadecanoyl-sn-glycerol 3-phosphate => CDP-1,2-dioctadecanoylglycerol + Diphosphate | cytosol | 2.7.7.41 | k79_59_50 | -
Phosphatidate phosphatase (n-C18:0) | H2O + 1,2-dioctadecanoyl-sn-glycerol 3-phosphate => 1,2-Diacyl-sn-glycerol (dioctadecanoyl, n-C18:0) + Phosphate | cytosol | - | k79_169_95 | -
Diacylglycerol kinase (n-C18:1) | 1,2-Diacyl-sn-glycerol (dioctadec-11-enoyl, n-C18:1) + ATP => ADP + H+ + 1,2-dioctadec-11-enoyl-sn-glycerol 3-phosphate | cytosol | - | k79_177_102 | -
CDP-diacylglycerol synthetase (n-C18:1) | CTP + H+ + 1,2-dioctadec-11-enoyl-sn-glycerol 3-phosphate => CDP-1,2-dioctadec-11-enoylglycerol + Diphosphate | cytosol | 2.7.7.41 | k79_59_50 | -
Phosphatidate phosphatase (n-C18:1) | H2O + 1,2-dioctadec-11-enoyl-sn-glycerol 3-phosphate => 1,2-Diacyl-sn-glycerol (dioctadec-11-enoyl, n-C18:1) + Phosphate | cytosol | - | k79_169_95 | -

Genes: k79_164_40, k79_79_15, k79_164_106, k79_59_30, k79_177_109, k79_114_50, k79_143_60, k79_145_112, k79_25_21, k79_177_102, k79_59_50, k79_164_81, k79_24_41, k79_143_17, k79_180_11, k79_173_21, k79_169_95, k79_21_30, k79_183_87, k79_183_88, k79_183_89